A KEGG organism pathway
Organism: Devosia oryziradicis (Prokaryotes > Bacteria > Alphaproteobacteria > Devosia)
The steps and any description are KEGG's general ones. This genome's genes are matched to them by orthology.

[Reactions]
  Catechol => 2-Hydroxymuconate semialdehyde. Catechol + Oxygen <=> 2-Hydroxymuconate semialdehyde (R00816, EC 1.13.11.2). Catalysed by catechol 2,3-dioxygenase: JI749_17190.
  4-Methylcatechol => 2-Hydroxy-5-methyl-cis,cis-muconic semialdehyde. 4-Methylcatechol + Oxygen <=> 2-Hydroxy-5-methyl-cis,cis-muconic semialdehyde (R05295, EC 1.13.11.2). Catalysed by catechol 2,3-dioxygenase: JI749_17190.
  2-Oxo-2,3-dihydrofuran-5-acetate => 3-Oxoadipate. 2-Oxo-2,3-dihydrofuran-5-acetate + H2O <=> 3-Oxoadipate (R02991, EC 3.1.1.24). Catalysed by 3-oxoadipate enol-lactonase: pcaD (JI749_06575).
  3,4-Dihydroxybenzoate => 3-Carboxy-cis,cis-muconate. 3,4-Dihydroxybenzoate + Oxygen <=> 3-Carboxy-cis,cis-muconate (R01631, EC 1.13.11.3). Catalysed by protocatechuate 3,4-dioxygenase, alpha subunit: pcaG (JI749_06590); protocatechuate 3,4-dioxygenase, beta subunit: pcaH (JI749_06585).
  3-Carboxy-cis,cis-muconate => 2-Carboxy-2,5-dihydro-5-oxofuran-2-acetate. 2-Carboxy-2,5-dihydro-5-oxofuran-2-acetate <=> 3-Carboxy-cis,cis-muconate (R03307, EC 5.5.1.2). Catalysed by 3-carboxy-cis,cis-muconate cycloisomerase: JI749_06610.
  2-Carboxy-2,5-dihydro-5-oxofuran-2-acetate => 2-Oxo-2,3-dihydrofuran-5-acetate. 2-Carboxy-2,5-dihydro-5-oxofuran-2-acetate <=> 2-Oxo-2,3-dihydrofuran-5-acetate + CO2 (R03470, EC 4.1.1.44). Catalysed by 4-carboxymuconolactone decarboxylase: pcaC (JI749_06580).
  4-Hydroxybenzoate => 3,4-Dihydroxybenzoate. 4-Hydroxybenzoate + Oxygen + NADPH + H+ <=> 3,4-Dihydroxybenzoate + NADP+ + H2O (R01298, EC 1.14.13.2). Catalysed by p-hydroxybenzoate 3-monooxygenase: pobA (JI749_12930).
  2,3-Dihydroxytoluene => 2-Hydroxy-6-keto-2,4-heptadienoate. 2,3-Dihydroxytoluene + Oxygen <=> 2-Hydroxy-6-keto-2,4-heptadienoate (R04089, EC 1.13.11.2). Catalysed by catechol 2,3-dioxygenase: JI749_17190.
  epsilon-Caprolactone => 6-Hydroxyhexanoic acid. epsilon-Caprolactone + H2O <=> 6-Hydroxyhexanoic acid (R03751, EC 3.1.1.17). Catalysed by gluconolactonase: JI749_05025.
  3-Vinylcatechol => 2-Hydroxy-6-oxoocta-2,4,7-trienoate. 3-Vinylcatechol + Oxygen <=> 2-Hydroxy-6-oxoocta-2,4,7-trienoate (R05404, EC 1.13.11.2). Catalysed by catechol 2,3-dioxygenase: JI749_17190.
  1-Hydroxymethylnaphthalene => 1-Naphthaldehyde. 1-Hydroxymethylnaphthalene + NAD+ <=> 1-Naphthaldehyde + NADH + H+ (R06917, EC 1.1.1.1). Catalysed by alcohol dehydrogenase: JI749_10250; S-(hydroxymethyl)glutathione dehydrogenase / alcohol dehydrogenase: JI749_10530.
  (2-Naphthyl)methanol => 2-Naphthaldehyde. (2-Naphthyl)methanol + NAD+ <=> 2-Naphthaldehyde + NADH + H+ (R06927, EC 1.1.1.1). Catalysed by alcohol dehydrogenase: JI749_10250; S-(hydroxymethyl)glutathione dehydrogenase / alcohol dehydrogenase: JI749_10530.

Name of this pathway: Degradation of aromatic compounds - Devosia oryziradicis
KEGG pathway doy01220
Class: Pathway map
